One subsystem of RA9 (SystemsBioinformatics/pub-data), a genome-scale metabolic model of Pseudomonas putida KT2440: 8 reactions and 12 genes.

reaction | equation | compartment | EC | gene rule | PMID
pyruvate, water dikinase;phosphoenolpyruvate synthetase | ATP + pyruvate + H2O → AMP + phosphoenolpyruvate + 2 H+ + phosphate | system | 2.7.9.2 | PP_2082 | -
phosphoenolpyruvate carboxylase | hydrogencarbonate + phosphoenolpyruvate → oxaloacetate + phosphate | system | 4.1.1.31 | PP_1505 | -
malate dehydrogenase;malate dehydrogenase (NAD);malate dehydrogenase (NAD-linked) | (S)-malate + NAD+ ⇌ NADH + oxaloacetate + H+ | system | 1.1.1.37 | PP_0654 | -
succinyl-CoA synthetase;succinyl-CoA synthetase (ADP-forming);succinyl-CoA ligase;succinate-CoA ligase;Succinyl-CoA ligase | ATP + CoA + succinate ⇌ ADP + phosphate + succinyl-CoA | system | 6.2.1.5 | PP_4185 or PP_4186 | -
fumarase;fumarase B;fumarate hydratase;fumarase C;;fumarase A | (S)-malate ⇌ fumarate + H2O | system | 4.2.1.2 | PP_0897 or PP_0944 or PP_1755 | -
aconitase;citrate hydro-lyase (cis-aconitate-forming);aconitate hydratase;citrate dehydratase;Cytoplasmic aconitate hydratase | citrate ⇌ cis-aconitate + H2O | system | - | PP_2112 or PP_2336 or PP_2339 | -
aconitate hydratase;D-threo-isocitrate hydro-lyase (cis-aconitate-forming);aconitase | cis-aconitate + H2O ⇌ D-threo-isocitrate | system | - | PP_2112 or PP_2336 or PP_2339 | -
isocitrate dehydrogenase;NADP-dependent isocitrate dehydrogenase;NADP+-dependent isocitrate dehydrogenase | NADP+ + D-threo-isocitrate ⇌ 2-oxoglutarate + CO2 + NADPH | system | 1.1.1.42 | PP_4012 | -

Subsystem: reductive TCA cycle I